# Two-component system - Burkholderia cenocepacia J2315
KEGG pathway bcj02020
Organism: Burkholderia cenocepacia J2315 (Prokaryotes > Bacteria > Betaproteobacteria > Burkholderia)
Genes are placed on KEGG's reference pathway by orthology. The organism may not use every step.
Class: Environmental Information Processing > Signal transduction

[Interactions and regulation (reference wiring, genes placed by orthology)]
  Key: -> activation, -| inhibition, => induced expression, =| repressed expression, --- binding, -+- dissociation, ..> indirect effect, -/- lost interaction, ... state change.
  Orthophosphate is linked to BCAL1276 [phoR] (relation type not given)
  BCAL1276 [phoR] -> phoB (phosphorylation)
  phoB => BCAM0389 [ALP]/BCAM0390 [ALP]
  Potassium cation is linked to BCAL2012 [envZ]/BCAL2605 [envZ]/BCAS0589 [envZ] (relation type not given)
  BCAL2012 [envZ]/BCAL2605 [envZ]/BCAS0589 [envZ] -> ompR/BCAL2606 [ompR]/BCAS0590 [ompR] (phosphorylation)
  creC -> BCAM1998 [creB] (phosphorylation)
  Copper is linked to BCAM0442 [cusS] group (BCAM0442 [cusS], BCAM0715 [cusS], BCAM1417 [cusS], BCAS0585 [cusS]) (relation type not given)
  BCAM0442 [cusS] group -> irlR group (irlR, BCAM0714 [cusR], BCAM1418 [cusR], BCAS0586 [cusR]) (phosphorylation)
  irlR group => BCAM0433 [cusC]; BCAM0436 [cusF]; BCAM0434 [cusB]; cusA
  L-Noradrenaline/L-Adrenaline -> BCAM0323 [qseC]
  BCAM0323 [qseC] -> BCAM0322 [qseB] (phosphorylation)
  BCAM0322 [qseB] => fliC; fliA; motA/pomA; flhD; flhC
  Potassium cation -> kdpD
  kdpD -> kdpE (phosphorylation)
  kdpE => kdpA; kdpB; kdpC
  L-Noradrenaline/L-Adrenaline is linked to BCAM0323 [qseC] (relation type not given)

[Genes]
  BCAL1276: putative phosphate regulon two-component regulatory system, sensor kinase protein [K07636; EC 2.7.13.3]
  phoB (BCAL1275): phosphate regulon two-component regulatory system, response regulator protein [K07657]
  BCAM0389: putative alkaline phosphatase [K01077; EC 3.1.3.1]
  BCAM0390: putative alkaline phosphatase [K01077; EC 3.1.3.1]
  pstS (BCAL1270): phosphate transport system, substrate-binding exported periplasmic protein [K02040]
  BCAL2012: putative oxidative stress related two-component regulatory system, sensor kinase protein [K07638; EC 2.7.13.3]
  BCAL2605: two-component regulatory system, sensor kinase protein [K07638; EC 2.7.13.3]
  BCAS0589: two-component regulatory system, sensor kinase protein [K07638; EC 2.7.13.3]
  ompR (BCAL2011): oxidative stress related two-component regulatory system, response regulator protein [K07659]
  BCAL2606: two-component regulatory system, response regulator protein [K07659]
  BCAS0590: two-component regulatory system, response regulator protein [K07659]
  mucD2 (BCAL1001): serine protease MucD 2 [K04771; EC 3.4.21.107]
  BCAL2829: serine peptidase, subfamily S1B [K04771; EC 3.4.21.107]
  mucD1 (BCAL2869): serine protease MucD 1 [K04771; EC 3.4.21.107]
  BCAM1695: serine peptidase, subfamily S1B [K04771; EC 3.4.21.107]
  creC (BCAM1997): two-component regulatory system, sensor kinase protein [K07641; EC 2.7.13.3]
  BCAM1998: two-component regulatory system, response regulator protein [K07663]
  mdtA (BCAL1081): multidrug resistance protein MdtA precursor [K07799]
  mdtB (BCAL1080): multidrug resistance protein MdtB [K07788]
  mdtC (BCAL1079): multidrug resistance protein MdtC [K07789]
  BCAM0442: two-component regulatory system, sensor kinase protein [K07644; EC 2.7.13.3]
  BCAM0715: two-component regulatory system, sensor kinase protein [K07644; EC 2.7.13.3]
  BCAM1417: two-component regulatory system, sensor kinase protein [K07644; EC 2.7.13.3]
  BCAS0585: two-component regulatory system, sensor kinase protein [K07644; EC 2.7.13.3]
  irlR (BCAM0443): two-component regulatory system, response regulator protein [K07665]
  BCAM0714: two-component regulatory system, response regulator protein [K07665]
  BCAM1418: two-component regulatory system, response regulator protein [K07665]
  BCAS0586: two-component regulatory system, response regulator protein [K07665]
  BCAM0433: efflux system outer membrane protein [K07796]
  BCAM0436: putative exported protein [K07810]
  BCAM0434: putative cation efflux protein [K07798]
  cusA (BCAM0435): cation efflux system protein [K07787]
  BCAM0323: two-component regulatory system, sensor kinase protein [K07645; EC 2.7.13.3]
  BCAM0322: two-component regulatory system, response regulator protein [K07666]
  flhD (BCAL0124): flagellar regulon master regulator subunit FlhD [K02403]
  flhC (BCAL0125): flagellar regulon master regulator subunit FlhC [K02402]
  fliC (BCAL0114): flagellin (type II) [K02406]
  fliA (BCAL0144): RNA polymerase sigma factor for flagellar regulon FliA [K02405]
  motA (BCAL0126): chemotaxis protein MotA [K02556]
  pomA (BCAM0777): chemotaxis protein PomA [K02556]
  kdpD (BCAL2380): two-component regulatory system, sensor kinase protein [K07646; EC 2.7.13.3]
  kdpE (BCAL2379): two-component regulatory system, response regulator protein KdpE [K07667]
  kdpA (BCAL2383): potassium-transporting ATPase [K01546]
  kdpB (BCAL2382): potassium-transporting ATPase [K01547; EC 7.2.2.6]
  kdpC (BCAL2381): potassium-transporting ATPase [K01548]
